Cardiolipin Biosynthesis CL(a-15:0/16:0/18:2(9Z,11Z)/i-19:0) (SMP0234947)

Organism: Homo sapiens
Category: Metabolite Pathway / Metabolic

Description:
Cardiolipin (CL) is an important component of the inner mitochondrial membrane where it constitutes about 20% of the total lipid composition. It is essential for the optimal function of numerous enzymes that are involved in mitochondrial energy metabolism (Wikipedia). Cardiolipin biosynthesis occurs mainly in the mitochondria, but there also exists an alternative synthesis route for CDP-diacylglycerol that takes place in the endoplasmic reticulum. This second route may supplement this pathway. All membrane-localized enzymes are coloured dark green in the image. First, dihydroxyacetone phosphate (or glycerone phosphate) from glycolysis is used by the cytosolic enzyme glycerol-3-phosphate dehydrogenase [NAD(+)] to synthesize sn-glycerol 3-phosphate. Second, the mitochondrial outer membrane enzyme glycerol-3-phosphate acyltransferase esterifies an acyl-group to the sn-1 position of sn-glycerol 3-phosphate to form 1-acyl-sn-glycerol 3-phosphate (lysophosphatidic acid or LPA). Third, the enzyme 1-acyl-sn-glycerol-3-phosphate acyltransferase converts LPA into phosphatidic acid (PA or 1,2-diacyl-sn-glycerol 3-phosphate) by esterifying an acyl-group to the sn-2 position of the glycerol backbone. PA is then transferred to the inner mitochondrial membrane to continue cardiolipin synthesis. Fourth, magnesium-dependent phosphatidate cytidylyltransferase catalyzes the conversion of PA into CDP-diacylglycerol. Fifth, CDP-diacylglycerol--glycerol-3-phosphate 3-phosphatidyltransferase synthesizes phosphatidylglycerophosphate (PGP). Sixth, phosphatidylglycerophosphatase and protein-tyrosine phosphatase dephosphorylates PGP to form phosphatidylglycerol (PG). Last, cardiolipin synthase catalyzes the synthesis of cardiolipin by transferring a phosphatidyl group from a second CDP-diacylglycerol to PG. It requires a divalent metal cation cofactor.

Reactions among these elements:
1. Dihydroxyacetone phosphate + NADH => Glycerol 3-phosphate + NAD; enzyme: Glycerol-3-phosphate dehydrogenase [NAD(+)], cytoplasmic (GPD1)

Proteins:
Glycerol-3-phosphate dehydrogenase [NAD(+)], cytoplasmic (GPD1, P21695); 1-Acyl-sn-glycerol-3-phosphate acyltransferase epsilon (AGPAT5, Q9NUQ2); Phosphatidate cytidylyltransferase 2 (CDS2, O95674); CDP-diacylglycerol--glycerol-3-phosphate 3-phosphatidyltransferase, mitochondrial (PGS1, Q32NB8); Phosphatidylglycerophosphatase and protein-tyrosine phosphatase 1 (PTPMT1, Q8WUK0); Cardiolipin synthase (CRLS1, Q9UJA2); Glycerol-3-phosphate acyltransferase

Genes in the diagram:
GPAM

Metabolites:
Anteisopentadecanoyl-CoA; CDP-DG(18:2(9Z,11Z)/i-19:0); Coenzyme A; Cytidine monophosphate; Cytidine triphosphate; Dihydroxyacetone phosphate; Glycerol 3-phosphate; Hydrogen Ion; NAD; NADH; PG(16:0/16:0); Phosphate; Pyrophosphate; Water

References:
PMID 16678169, PMID 21173190, PMID 22409430, PMID 18238778, PMID 16460752, PMID 24549054, PMID 7772607, PMID 14702039, PMID 17974005